A KEGG organism pathway
Organism: Tissierella sp. Yu-01 (Prokaryotes > Bacteria > other Bacillota > Tissierella)
Projected from a reference pathway through KEGG orthologs, so not all of it need apply to this organism.

Reactions:
  3-Ureidopropionate <=> beta-Alanine. 3-Ureidopropionate + H2O <=> beta-Alanine + CO2 + Ammonia (R00905, EC 3.5.1.6). Catalysed by beta-ureidopropionase / N-carbamoyl-L-amino-acid hydrolase: P3962_08665.
  3-Aminopropanal => beta-Alanine. 3-Aminopropanal + NAD+ + H2O <=> beta-Alanine + NADH + H+ (R00904, EC 1.2.1.3). Catalysed by aldehyde dehydrogenase (NAD+): P3962_00140.
  4-Aminobutyraldehyde => 4-Aminobutanoate. 4-Aminobutyraldehyde + NAD+ + H2O <=> 4-Aminobutanoate + NADH + H+ (R02549, EC 1.2.1.3). Catalysed by aldehyde dehydrogenase (NAD+): P3962_00140.

Name of this pathway: beta-Alanine metabolism - Tissierella sp. Yu-01
KEGG pathway tis00410
Class: Metabolism > Metabolism of other amino acids
